A KEGG organism pathway
Organism: Leptolyngbya sp. IPPAS B-1204 (Prokaryotes > Bacteria > Cyanobacteriota > Leptolyngbya)
Projected from a reference pathway through KEGG orthologs, so not all of it need apply to this organism.
Only part of this genome's gene assignments is listed here.

Interactions and regulation (reference wiring, genes placed by orthology):
- Key: -> activation, -| inhibition, => induced expression, =| repressed expression, --- binding, -+- dissociation, ..> indirect effect, -/- lost interaction, ... state change.
- lpxA -> KDO2-lipid A

Genes:
- lpxA (EDM05_68815): UDP-N-acetylglucosamine acyltransferase [K00677; EC 2.3.1.129]
- EDM05_039375: N-acetylmuramoyl-L-alanine amidase family protein [K01448; EC 3.5.1.28]

Name of this pathway: Cationic antimicrobial peptide (CAMP) resistance - Leptolyngbya sp. IPPAS B-1204
KEGG pathway lepi01503
Class: Human Diseases > Drug resistance: antimicrobial
